Terpenoid backbone biosynthesis in Bacteroides caccae
Subsystem of Bacteroides_caccae (ChildrenGutMicrobialGEMs), a genome-scale metabolic model of Bacteroides caccae. It holds 14 reactions.

1. isopentenyl-diphosphate:NAD(P)+ oxidoreductase, EC 1.17.1.2
   H+ + NADPH + 1-Hydroxy-2-methyl-2-butenyl 4-diphosphate -> H2O + NADP + Isopentenyldiphosphate  (cytosol)

2. trans,trans-Farnesyl-diphosphate:isopentenyl-diphosphate, EC 2.5.1.29
   Isopentenyldiphosphate + Farnesyldiphosphate -> PPi + Geranylgeranyl diphosphate  (cytosol)

3. di-trans,poly-cis-Decaprenyl-diphosphate:isopentenyl-diphosphate, EC 2.5.1.31
   7 Isopentenyldiphosphate + trans,trans,cis-Geranylgeranyl diphosphate -> 7 PPi + Bactoprenyl diphosphate  (cytosol)

4. Isopentenyl-diphosphate delta3-delta2-isomerase, EC 5.3.3.2
   Isopentenyldiphosphate <-> DMAPP  (cytosol)

5. Dimethylallyl-diphosphate:isopentenyl-diphosphate, EC 2.5.1.1
   Isopentenyldiphosphate + DMAPP -> PPi + Geranyldiphosphate  (cytosol)

6. Geranyl-diphosphate:isopentenyl-diphosphate geranyltrans-transferase, EC 2.5.1.1
   Isopentenyldiphosphate + Geranyldiphosphate -> PPi + Farnesyldiphosphate  (cytosol)

7. decaprenyl synthase, EC 2.5.1.91
   7 Isopentenyldiphosphate + Farnesyldiphosphate -> 7 PPi + all trans Decaprenyl diphosphate  (cytosol)
   Genes: unknown gene

8. dimethyallyl diphosphate:NADP+ oxidoreductase, EC 1.17.1.2
   H+ + NADPH + 1-Hydroxy-2-methyl-2-butenyl 4-diphosphate -> H2O + NADP + DMAPP  (cytosol)

9. 1-Deoxy-D-xylulose-5-phosphate isomeroreductase, EC 1.1.1.267
   NADP + 2-C-methyl-D-erythritol4-phosphate <-> H+ + NADPH + 1-deoxy-D-xylulose5-phosphate  (cytosol)

10. 1-hydroxy-2-methyl-2-(E)-butenyl 4-diphosphate reductase (ipdp), EC 1.17.1.2
   H+ + NADH + 1-Hydroxy-2-methyl-2-butenyl 4-diphosphate -> H2O + NAD + Isopentenyldiphosphate  (cytosol)

11. 1-hydroxy-2-methyl-2-(E)-butenyl 4-diphosphate reductase (dmpp), EC 1.17.1.2
   H+ + NADH + 1-Hydroxy-2-methyl-2-butenyl 4-diphosphate -> H2O + NAD + DMAPP  (cytosol)

12. CTP: 2-C-Methyl-D-erythritol 4-phosphate cytidylyltransferase, EC 2.7.7.60
   CTP + 2-C-methyl-D-erythritol4-phosphate <-> PPi + 4--cytidine5-diphospho-2-C-methyl-D-erythritol  (cytosol)

13. ATP: 4-(Cytidine 5'-diphospho)-2-C-methyl-D-erythritol, EC 2.7.1.148
   ATP + 4--cytidine5-diphospho-2-C-methyl-D-erythritol <-> ADP + 2-phospho-4--cytidine5-diphospho-2-C-methyl-D-erythritol  (cytosol)

14. 2-Phospho-4-(cytidine 5'-diphospho)-2-C-methyl-D-erythritol, EC 4.6.1.12
   2-phospho-4--cytidine5-diphospho-2-C-methyl-D-erythritol <-> 2-C-methyl-D-erythritol2-4-cyclodiphosphate + CMP  (cytosol)